Tryptophan metabolism in Staphylococcus aureus subsp aureus USA300 FPR3757
Subsystem of AGORA2 Staphylococcus aureus subsp aureus USA300 FPR3757, a genome-scale metabolic model of Staphylococcus aureus subsp aureus USA300 FPR3757, version 2.01. It holds 9 reactions and 14 genes.

reaction | equation | compartment | EC | gene rule | PMID
ACACT1r: Acetyl Coenzyme A C-Acetyltransferase | 2 Acetyl-CoA ⇌ Acetoacetyl-CoA + CoA | cytosol | 2.3.1.9 | (g.1556.peg.2612 or g.1556.peg.2437 or g.1556.peg.2058) or (g.1556.peg.2612 or g.1556.peg.2058) | -
ANS: anthranilate synthase | chorismate + L-glutamine → anthranilate + L-glutamate + H+ + Pyruvate | cytosol | 4.1.3.27 | 451515.3.1383_1.peg or 451515.3.1384_2.peg | -
ANPRT: anthranilate phosphoribosyltransferase | anthranilate + 5-Phospho-alpha-D-ribose 1-diphosphate → Diphosphate + N-(5-Phospho-D-ribosyl)anthranilate | cytosol | 2.4.2.18 | 451515.3.1385_5.peg | -
PRAI: phosphoribosylanthranilate isomerase | N-(5-Phospho-D-ribosyl)anthranilate ⇌ 1-(2-Carboxyphenylamino)-1-deoxy-D-ribulose 5-phosphate | cytosol | 5.3.1.24 | 451515.3.1387_6.peg | -
IGPS: indole-3-glycerol-phosphate synthase | 1-(2-Carboxyphenylamino)-1-deoxy-D-ribulose 5-phosphate + H+ → C-(3-Indolyl)-glycerol 3-phosphate + CO2 + H2O | cytosol | 4.1.1.48 | 451515.3.1386_9.peg | -
TRPS1: tryptophan synthase (indoleglycerol phosphate) | C-(3-Indolyl)-glycerol 3-phosphate + L-serine → Glyceraldehyde 3-phosphate + H2O + L-tryptophan | cytosol | 4.2.1.20 | 451515.3.1388_11.peg or 451515.3.1389_10.peg | -
TRPS3: tryptophan synthase (indoleglycerol phosphate) | C-(3-Indolyl)-glycerol 3-phosphate → Glyceraldehyde 3-phosphate + Indole | cytosol | 4.1.2.8, 4.2.1.20 | 451515.3.peg.1388 or 451515.3.peg.1389 | -
TRPS2: tryptophan synthase (indole) | Indole + L-serine → H2O + L-tryptophan | cytosol | 4.2.1.122, 4.2.1.20 | 451515.3.peg.1388 or 451515.3.peg.1389 | -
ANS2: anthranilate synthase 2 | chorismate + Ammonium → anthranilate + H2O + H+ + Pyruvate | cytosol | 4.1.3.27 | 451515.3.peg.1383 or 451515.3.peg.1384 | -

Genes: g.1556.peg.2612, g.1556.peg.2437, g.1556.peg.2058, 451515.3.1385_5.peg, 451515.3.1383_1.peg, 451515.3.1384_2.peg, 451515.3.peg.1383, 451515.3.peg.1384, 451515.3.1386_9.peg, 451515.3.1387_6.peg, 451515.3.1388_11.peg, 451515.3.1389_10.peg, 451515.3.peg.1388, 451515.3.peg.1389